Selenoamino acid metabolism in Lactobacillus rhamnosus HN001
Subsystem of AGORA2 Lactobacillus rhamnosus HN001, a genome-scale metabolic model of Lactobacillus rhamnosus HN001, version 2.01. It holds 3 reactions and 4 genes.
Reactions are grouped by the subsystem they have in other AGORA2 strains.

reaction | equation | compartment | EC | gene rule | PMID
Cystathionine Gamma-Lyase | H2O + selenomethionine <-> 2-Oxobutanoate + Methaneselenol + Ammonium | cytoplasm | 4.4.1.1 | 486408.6.173.peg | -
Se-Adenosylselenohomocysteine Hydrolase | H2O + Se-Adenosylselenohomocysteine -> Adenosine + Selenohomocysteine | cytoplasm | 3.3.1.1 | WP_005684952.1 | -
selenocysteine synthase | Selenophosphate + L-Seryl-tRNA(Sec) -> H+ + phosphate + L-Selenocysteinyl-tRNA(Sec) | cytoplasm | 2.9.1.1 | LRH_RS11365 or LRH_RS11655 | -

Genes: 486408.6.173.peg, WP_005684952.1, LRH_RS11365, LRH_RS11655